One subsystem of AGORA2 Enterococcus faecalis RC73, a genome-scale metabolic model of Enterococcus faecalis RC73, version 2.01: 16 reactions and 8 genes.

reaction | equation | compartment | EC | gene rule | PMID
(S)-2-methylbutanoyl-CoA:enzyme N6-(dihydrolipoyl)lysine S-(2-methylbutanoyl)transferase | 2-methylbutanoyl-CoA(4-) + dihydrolipoamide ⇌ S-(2-Methylbutanoyl)-dihydrolipoamide + CoA | cytosol | 2.3.1.168 | UOE_RS14900 | -
3-methylbutanoyl-CoA:enzyme N6-(dihydrolipoyl)lysine | dihydrolipoamide + Isovaleryl-CoA ⇌ S-(2-Methylbutanoyl)-dihydrolipoamide + CoA | cytosol | 2.3.1.168 | UOE_RS14900 | -
LPAMMBT2 | 2-Methyl-1-hydroxybutyl-TPP + lipoamide ⇌ S-(2-Methylbutanoyl)-dihydrolipoamide + Thiamine diphosphate | cytosol | 1.2.4.4 | UOE_RS14910 and UOE_RS14905 | -
Branched-chain alpha-keto acid dehydrogenase, E1 component, beta subunit (EC 1.2.4.4) | 3-methyl-2-oxobutanoate + H+ + Thiamine diphosphate → 2-Methyl-1-hydroxypropyl-TPP + CO2 | cytosol | 1.2.4.4 | UOE_RS14910 and UOE_RS14905 | -
LPAMMPT | 2-Methyl-1-hydroxypropyl-TPP + lipoamide ⇌ S-(2-Methylpropanoyl)-dihydrolipoamide + Thiamine diphosphate | cytosol | 1.2.4.4 | UOE_RS14910 and UOE_RS14905 | -
2-methylpropanoyl-coa[c]:enzyme N6-(dihydrolipoyl)lysine | dihydrolipoamide + isobutyryl-CoA(4-) ⇌ S-(2-Methylpropanoyl)-dihydrolipoamide + CoA | cytosol | 2.3.1.168 | UOE_RS14900 | -
3 methyl 2 oxopentanoate decarboxylase | 3-methyl-2-oxopentanoate + H+ + Thiamine diphosphate → 2-Methyl-1-hydroxybutyl-TPP + CO2 | cytosol | 1.2.4.4 | UOE_RS14905 and UOE_RS14910 | -
4-methyl-2-oxopentanoate decarboxylase | 4-methyl-2-oxopentanoate + H+ + Thiamine diphosphate → 3-Methyl-1-hydroxybutyl-TPP + CO2 | cytosol | 1.2.4.4 | UOE_RS14905 and UOE_RS14910 | -
LPAMMBT | 3-Methyl-1-hydroxybutyl-TPP + lipoamide ⇌ S-(3-Methylbutanoyl)-dihydrolipoamide + Thiamine diphosphate | cytosol | 1.2.4.4 | UOE_RS14905 and UOE_RS14910 | -
pyruvatethiamin diphosphate acetaldehydetransferase | H+ + Pyruvate + Thiamine diphosphate → CO2 + Hydroxy ethyl Thiamin diphosphate | cytosol | 2.2.1.6 | UOE_RS12995 or (UOE_RS13770 and UOE_RS13765) | -
Lipoamide synthase | S-Acetyldihydrolipoamide + Thiamine diphosphate → Hydroxy ethyl Thiamin diphosphate + lipoamide | cytosol | 1.2.4.1 | UOE_RS13765 and UOE_RS13770 | -
Isoleucine Transaminase | 2-Oxoglutarate + L-isoleucine ⇌ 3-methyl-2-oxopentanoate + L-glutamate | cytosol | 2.6.1.42 | 1158678.3.1734_18.peg | -
Leucine Transaminase | 2-Oxoglutarate + L-leucine ⇌ 4-methyl-2-oxopentanoate + L-glutamate | cytosol | 2.6.1.42, 2.6.1.6, 2.6.1.67 | 1158678.3.1734_18.peg | -
Valine Transaminase | 2-Oxoglutarate + L-valine ⇌ 3-methyl-2-oxobutanoate + L-glutamate | cytosol | 2.6.1.42, 2.6.1.6 | 1158678.3.1734_18.peg | -
methylmalonate-semialdehyde dehydrogenase | 2-methyl-3-oxopropanoate + CoA + NAD+ → CO2 + NADH + Propanoyl-CoA | cytosol | 1.2.1.27 | UOE_RS17210 | -
methylmalonate-semialdehyde dehydrogenase (malonic semialdehyde) | CoA + 3-oxopropanoate + NAD+ → Acetyl-CoA + CO2 + NADH | cytosol | 1.2.1.27 | UOE_RS17210 | -

Genes: UOE_RS14900, UOE_RS14910, UOE_RS14905, UOE_RS12995, UOE_RS13770, UOE_RS13765, 1158678.3.1734_18.peg, UOE_RS17210

Subsystem: Valine, leucine, and isoleucine metabolism